One subsystem of EhellemATCC50504 (maureencarey/paradigm), a genome-scale metabolic model of an organism or community that the file does not name: 4 reactions and 2 genes.
The model file names no subsystems; reactions are grouped by the subsystem or pathway that their identifiers have in BiGG, VMH, KEGG or MetaCyc, so a group may be only a fragment of its pathway.

- N-Acetyl-D-glucosamine 1-phosphate + H+ + UTP -> Diphosphate + UDP-N-acetyl-D-galactosamine in the cytoplasm. UDP N acetylglucosamine diphosphorylase (EC 2.7.7.23), encoded by EHEL_111670-t26_1-p1. MetaNetX MNXR105047.
- UDP-N-acetyl-D-galactosamine -> Chitin monomer + H+ + UDP in the cytoplasm. Chitin synthase, encoded by EHEL_011300-t26_1-p1. MetaNetX MNXR96719.
- 2-Oxoglutarate + L-Glutamine + H+ + Nicotinamide adenine dinucleotide - reduced -> 2 L-Glutamate + Nicotinamide adenine dinucleotide in the cytoplasm. Glutamate synthase  NADH2 (EC 1.4.1.14), no gene assigned. Rhea 13754, 13755; KEGG R00093; MetaNetX MNXR100289.
- L-Glutamate + H2O + Nicotinamide adenine dinucleotide phosphate <-> 2-Oxoglutarate + Nicotinamide adenine dinucleotide phosphate - reduced + Ammonia in the cytoplasm. GLUDy (EC 1.4.1.13, 1.4.1.4, 1.4.1.3), no gene assigned. Rhea 11615, 11614; KEGG R00248; MetaNetX MNXR100086.

Genes: EHEL_011300-t26_1-p1, EHEL_111670-t26_1-p1

Subsystem: Glutamate metabolism